EMBL GEMs Peptostreptococcus anaerobius VPI 4330 DSM 2949: Alternate Carbon Metabolism
Organism: Peptostreptococcus anaerobius VPI 4330 DSM 2949
51 reactions and 32 genes.
The model file names no subsystems; reactions are grouped by the subsystem or pathway that their identifiers have in BiGG, VMH, KEGG or MetaCyc, so a group may be only a fragment of its pathway.

reaction | equation | compartment | EC | gene rule | PMID
A5PISO: Arabinose-5-phosphate isomerase | D-Ribulose 5-phosphate <=> D-Arabinose 5-phosphate | cytosol | 5.3.1.13 | - | -
AB6PGH: Arbutin 6-phosphate glucohydrolase | Arbutin 6-phosphate + H2O => D-Glucose 6-phosphate + Hydroquinone | cytosol | 3.2.1.86 | WP_002845824.1 | -
PGMT: Phosphoglucomutase | D-Glucose 1-phosphate <=> D-Glucose 6-phosphate | cytosol | 5.4.2.5 | WP_002843588.1 or WP_002846101.1 | -
ACNML: N-Acetylneuraminate lyase | N-Acetylneuraminate => N-Acetyl-D-mannosamine + Pyruvate | cytosol | 4.1.3.3 | WP_002842580.1 | -
AMANK: N-acetyl-D-mannosamine kinase | N-Acetyl-D-mannosamine + ATP => N-Acetyl-D-mannosamine 6-phosphate + ADP + H+ | cytosol | 2.7.1.60 | WP_002842638.1 | -
AMANAPEr: N-acetylmannosamine 6-phosphate epimerase | N-Acetyl-D-mannosamine 6-phosphate <=> N-Acetyl-D-glucosamine 6-phosphate | cytosol | 5.1.3.9 | WP_002842525.1 | -
AGDC: N-acetylglucosamine-6-phosphate deacetylase | N-Acetyl-D-glucosamine 6-phosphate + H2O => Acetate + D-Glucosamine 6-phosphate | cytosol | 3.5.1.25 | WP_002846725.1 | -
G6PDA: Glucosamine-6-phosphate deaminase | D-Glucosamine 6-phosphate + H2O => D-Fructose 6-phosphate + Ammonium | cytosol | 3.5.99.6 | WP_002842558.1 | -
F6PP: D-fructose 6-phosphate phosphatase | D-Fructose 6-phosphate + H2O => D-Fructose + Phosphate | cytosol | - | WP_002843786.1 or WP_019595429.1 | -
HEX7: Hexokinase (D-fructose:ATP) | ATP + D-Fructose => ADP + D-Fructose 6-phosphate + H+ | cytosol | 2.7.1.4 | - | -
XYLI2: Xylose isomerase | D-Glucose <=> D-Fructose | cytosol | 5.3.1.5 | - | -
ALCD4: Alcohol dehydrogenase (butanol) | NAD+ + Butanol <=> Butanal + H+ + NADH | cytosol | 1.1.1, 1.1.1.- | WP_002846467.1 | -
ALDD4: Aldehyde dehydrogenase (butanal, NAD) | Butanal + H2O + NAD+ => Butyrate (n-C4:0) + 2 H+ + NADH | cytosol | - | WP_019595445.1 | -
BUTAFDOR: Butyraldehyde:ferredoxin oxidoreductase | Butanal + H2O + Ferredoxin (oxidized form 4:2) <=> Butyrate (n-C4:0) + 3 H+ + Ferredoxin (reduced form 4:2) | cytosol | - | - | -
VOR2b: 3-methyl-2-oxobutanoate dehydrogenase (ferredoxin) | 3-Methyl-2-oxobutanoate + CoA + Ferredoxin (oxidized form 4:2) <=> CO2 + H+ + Isobutyryl-CoA + Ferredoxin (reduced form 4:2) | cytosol | - | - | -
ALDD19xr: Aldehyde dehydrogenase (phenylacetaldehyde, NAD) | H2O + NAD+ + Phenylacetaldehyde <=> 2 H+ + NADH + Phenylacetic acid | cytosol | 1.2.1.5 | WP_019595445.1 | -
ARABDI: L-fucose isomerase | D Arabinose <=> D-Ribulose | cytosol | 5.3.1.3 | WP_019595292.1 | -
BGLA1: 6-phospho-beta-glucosidase | H2O + 6pgg c => D-Glucose 6-phosphate + D-Glucose | cytosol | - | WP_002845824.1 | -
FFSD: Beta-fructofuranosidase | H2O + Sucrose 6-phosphate => D-Fructose + D-Glucose 6-phosphate | cytosol | 3.2.1.26 | WP_004167224.1 | -
FORCT: Formyl-CoA Transferase | Formyl-CoA + Oxalate <=> Formate + Oxalyl-CoA | cytosol | 2.8.3.16 | WP_002844915.1 or WP_002846158.1 | -
FRUK: Fructose-1-phosphate kinase | ATP + D-Fructose 1-phosphate => ADP + D-Fructose 1,6-bisphosphate + H+ | cytosol | 2.7.1.56 | WP_019595702.1 | -
GALS3: A-galactosidase (melibiose) | H2O + Melibiose => D-Galactose + D-Glucose | cytosol | 3.2.1.22 | - | -
GALKr: Galactokinase | ATP + D-Galactose <=> ADP + Alpha-D-Galactose 1-phosphate + H+ | cytosol | 2.7.1.6 | - | -
GLTPD: Galactitol-1-phosphate dehydrogenase | Galactitol 1-phosphate + NAD+ <=> H+ + NADH + D-Tagatose 6-phosphate | cytosol | 1.1.1.251, 1.1.1. | - | -
PFK_2: Phosphofructokinase | ATP + D-Tagatose 6-phosphate => ADP + H+ + D-Tagatose 1,6-biphosphate | cytosol | 2.7.1.56 | WP_002842643.1 | -
TGBPA: Tagatose-bisphosphate aldolase | D-Tagatose 1,6-biphosphate <=> Dihydroxyacetone phosphate + Glyceraldehyde 3-phosphate | cytosol | 4.1.2.40 | - | -
G3PD2: Glycerol-3-phosphate dehydrogenase (NADP) | Glycerol 3-phosphate + NADP+ <=> Dihydroxyacetone phosphate + H+ + NADPH | cytosol | 1.1.1.94 | WP_002844821.1 | -
HPYRRx: Hydroxypyruvate reductase (NADH) | H+ + Hydroxypyruvate + NADH => (R)-Glycerate + NAD+ | cytosol | 1.1.1.81 | WP_002843937.1 | -
LCADi: Lactaldehyde dehydrogenase | H2O + L-Lactaldehyde + NAD+ => 2 H+ + L-Lactate + NADH | cytosol | 1.2.1.22 | WP_019595445.1 | -
MLTG5: Maltodextrin glucosidase (maltoheptaose) | H2O + Maltoheptaose => D-Glucose + Maltohexaose | cytosol | 3.2.1.20 | WP_019595266.1 | -
MLTG4: Maltodextrin glucosidase (maltohexaose) | H2O + Maltohexaose => D-Glucose + Maltopentaose | cytosol | 3.2.1.20 | WP_019595266.1 | -
MLTG3: Maltodextrin glucosidase (maltopentaose) | H2O + Maltopentaose => D-Glucose + Maltotetraose | cytosol | 3.2.1.74 | WP_019595266.1 | -
MLTG2: Maltodextrin glucosidase (maltotetraose) | H2O + Maltotetraose => D-Glucose + Maltotriose | cytosol | - | WP_019595266.1 | -
MLTG1: Maltodextrin glucosidase (maltotriose) | H2O + Maltotriose => D-Glucose + Maltose | cytosol | 3.2.1.20 | WP_019595266.1 | -
OBTFL: 2-Oxobutanoate formate lyase | 2-Oxobutanoate + CoA => Formate + Propanoyl-CoA | cytosol | 2.3.1.54 | WP_002845933.1 and WP_019595655.1 | -
PTA2: Phosphate acetyltransferase | Phosphate + Propanoyl-CoA => CoA + Propanoyl phosphate | cytosol | 2.3.1.8 | WP_002845199.1 | -
PPAKr: Propionate kinase | ADP + Propanoyl phosphate <=> ATP + Propionate (n-C3:0) | cytosol | 2.7.2.15 | WP_002846048.1 | -
ACCOAL: Acetate-CoA ligase (ADP-forming) | ATP + CoA + Propionate (n-C3:0) => ADP + Phosphate + Propanoyl-CoA | cytosol | 6.2.1.13 | - | -
PGLYCP: Phosphoglycolate phosphatase | 2-Phosphoglycolate + H2O => Glycolate + Phosphate | cytosol | 3.1.3.18 | WP_002846101.1 | -
PMANM: Phosphomannomutase | D-Mannose 1-phosphate <=> D-Mannose 6-phosphate | cytosol | 5.4.2.8 | WP_019595321.1 | -
MN6PP: Mannose 6-phosphate phosphatase | H2O + D-Mannose 6-phosphate => D-Mannose + Phosphate | cytosol | - | WP_002843786.1 or WP_019595429.1 | -
HEX4: Hexokinase (D-mannose:ATP) | ATP + D-Mannose => ADP + H+ + D-Mannose 6-phosphate | cytosol | 2.7.1.7 | - | -
PPM: Phosphopentomutase | Alpha-D-Ribose 1-phosphate <=> Alpha-D-Ribose 5-phosphate | cytosol | 5.4.2, 5.4.2.2, 5.4.2.7 | WP_002844961.1 | -
PPM2: Phosphopentomutase 2 (deoxyribose) | 2-Deoxy-D-ribose 1-phosphate <=> 2-Deoxy-D-ribose 5-phosphate | cytosol | 5.4.2.7 | WP_002844961.1 | -
DRPA: Deoxyribose-phosphate aldolase | 2-Deoxy-D-ribose 5-phosphate => Acetaldehyde + Glyceraldehyde 3-phosphate | cytosol | 4.1.2.4 | WP_002844624.1 | -
ALDD2x: Aldehyde dehydrogenase (acetaldehyde, NAD) | Acetaldehyde + H2O + NAD+ => Acetate + 2 H+ + NADH | cytosol | 1.2.1.5 | WP_019595445.1 | -
SUCR: Sucrose hydrolyzing enzyme | H2O + Sucrose => D-Fructose + D-Glucose | cytosol | 3.2.1.48 | WP_004167224.1 or WP_019595266.1 | -
UDPG4E: UDPglucose 4-epimerase | UDPglucose <=> UDPgalactose | cytosol | 5.1.3.2 | WP_002844761.1 or WP_002845376.1 | -
G3PT: Glycerol-3-phosphatase | Glycerol 3-phosphate + H2O => Glycerol + Phosphate | cytosol | 3.1.3.21 | WP_002843786.1 or WP_019595429.1 | -
GLYCDx: Glycerol dehydrogenase | Glycerol + NAD+ => Dihydroxyacetone + H+ + NADH | cytosol | 1.1.1.6 | WP_002844251.1 | -
GLYK: Glycerol kinase | ATP + Glycerol => ADP + Glycerol 3-phosphate + H+ | cytosol | 2.7.1.30 | WP_002845558.1 | -